De Novo Triacylglycerol Biosynthesis TG(20:0/22:1(13Z)/18:3(9Z,12Z,15Z)) (SMP0019174, PW020049)

Organism: Homo sapiens
Category: Metabolic

Reactions and transport:
1. NADH + Dihydroxyacetone phosphate + Hydrogen Ion => NAD + Glycerol 3-phosphate; enzyme: Glycerol-3-phosphate dehydrogenase [NAD(+)], cytoplasmic (GPD1)
2. Eicosanoyl-CoA + Glycerol 3-phosphate => Coenzyme A + LPA(20:0/0:0); enzyme: Glycerol-3-phosphate acyltransferase 1, mitochondrial (GPAM)
3. LPA(20:0/0:0) + Erucoyl-CoA => Coenzyme A + PA(20:0/22:1(13Z)); enzyme: 1-acyl-sn-glycerol-3-phosphate acyltransferase alpha (AGPAT1)
4. Water + PA(20:0/22:1(13Z)) => DG(20:0/22:1(13Z)/0:0) + Phosphate; enzyme: Phosphatidate phosphatase LPIN1 (LPIN1)
5. alpha-Linolenoyl-CoA + DG(20:0/22:1(13Z)/0:0) => Coenzyme A + TG(20:0/22:1(13Z)/18:3(9Z,12Z,15Z)); enzyme: Diacylglycerol O-acyltransferase 1 (DGAT1)

Linked pathways:
Glycolysis via Dihydroxyacetone phosphate

Proteins:
Glycerol-3-phosphate acyltransferase 1, mitochondrial (GPAM, Q9HCL2); Glycerol-3-phosphate dehydrogenase [NAD(+)], cytoplasmic (GPD1, P21695); 1-acyl-sn-glycerol-3-phosphate acyltransferase alpha (AGPAT1, Q99943); Diacylglycerol O-acyltransferase 1 (DGAT1, O75907); Phosphatidate phosphatase LPIN1 (LPIN1, Q14693)

Metabolites:
Coenzyme A; DG(20:0/22:1(13Z)/0:0); Dihydroxyacetone phosphate; Eicosanoyl-CoA; Erucoyl-CoA; Glycerol 3-phosphate; Hydrogen Ion; LPA(20:0/0:0); NAD; NADH; PA(20:0/22:1(13Z)); Phosphate; TG(20:0/22:1(13Z)/18:3(9Z,12Z,15Z)); Water; alpha-Linolenoyl-CoA

Description:
A triglyceride (TG, triacylglycerol, TAG, or triacylglyceride) is an ester derived from glycerol and three fatty acids. Triglycerides are the main constituents of body fat in humans and other animals, as well as vegetable fat. They are also present in the blood to enable the bidirectional transference of adipose fat and blood glucose from the liver, and are a major component of human skin oils. (Wikipedia) De novo biosynthesis of triglycerides is also known as the phosphatidic acid pathway, and it is mainly associated with the liver and adipose tissue. All membrane-localized enzymes are coloured dark green in the image. First, dihydroxyacetone phosphate (or glycerone phosphate) from glycolysis is used by the cytosolic enzyme glycerol-3-phosphate dehydrogenase [NAD(+)] to synthesize sn-glycerol 3-phosphate. Second, the mitochondrial outer membrane enzyme glycerol-3-phosphate acyltransferase esterifies an acyl-group to the sn-1 position of sn-glycerol 3-phosphate to form 1-acyl-sn-glycerol 3-phosphate (lysophosphatidic acid or LPA). The next three steps are localized to the endoplasmic reticulum membrane. The enzyme 1-acyl-sn-glycerol-3-phosphate acyltransferase converts LPA into phosphatidic acid (1,2-diacyl-sn-glycerol 3-phosphate) by esterifying an acyl-group to the sn-2 position of the glycerol backbone. Next, magnesium-dependent phosphatidate phosphatase catalyzes the conversion of phosphatidic acid into diacylglycerol. Last, the enzyme diacylglycerol O-acyltransferase synthesizes triacylglycerol from diacylglycerol and a fatty acyl-CoA.

References:
PMID 18238778, PMID 21873652, PMID 16214399, PMID 8944226, PMID 24549054, PMID 7772607, PMID 14702039, PMID 17974005